AGORA2 Escherichia coli EC4203: Peptide metabolism
Organism: Escherichia coli EC4203
18 reactions and 11 genes.

- L-alanyl-L-aspartate + Water <=> L-alanine + L-aspartate in the cytosol. Hydrolysis of L-alanyl-L-aspartate (EC 3.4.11.23), encoded by (WP_001018194.1 or ECEC4203_RS24765) or ECEC4203_RS01170 or ECEC4203_RS10530 or ECEC4203_RS20665 or ECEC4203_RS24285 or (ECEC4203_RS29170 or ECEC4203_RS29175) or (ECEC4203_RS09880 or WP_000133587.1) or (ECEC4203_RS29175 or ECEC4203_RS29170 or ECEC4203_RS00930). MetaNetX MNXR63966.
- L-alanyl-L-glutamine + Water <=> L-alanine + L-glutamine in the cytosol. Hydrolysis of L-alanyl-L-glutamine (EC 3.4.11.23), encoded by (ECEC4203_RS24765 or WP_001018194.1) or ECEC4203_RS01170 or ECEC4203_RS10530 or ECEC4203_RS20665 or ECEC4203_RS24285 or (ECEC4203_RS29170 or ECEC4203_RS29175) or (ECEC4203_RS09880 or WP_000133587.1) or (ECEC4203_RS00930 or ECEC4203_RS29170 or ECEC4203_RS29175). MetaNetX MNXR63967.
- L-alanyl-L-glutamate + Water <=> L-alanine + L-glutamate in the cytosol. Hydrolysis of L-alanyl-L-glutamate (EC 3.4.11.23), encoded by (WP_001018194.1 or ECEC4203_RS24765) or ECEC4203_RS01170 or ECEC4203_RS10530 or ECEC4203_RS20665 or ECEC4203_RS24285 or (ECEC4203_RS29170 or ECEC4203_RS29175) or (ECEC4203_RS09880 or WP_000133587.1) or (ECEC4203_RS00930 or ECEC4203_RS29175 or ECEC4203_RS29170). MetaNetX MNXR46338.
- L-alanylglycine + Water <=> L-alanine + Glycine in the cytosol. Hydrolysis of L-alanylglycine (EC 3.4.11.23), encoded by (WP_001018194.1 or ECEC4203_RS24765) or ECEC4203_RS01170 or ECEC4203_RS10530 or ECEC4203_RS20665 or ECEC4203_RS24285 or (ECEC4203_RS29175 or ECEC4203_RS29170) or (WP_000133587.1 or ECEC4203_RS09880) or (ECEC4203_RS29175 or ECEC4203_RS29170 or ECEC4203_RS00930). MetaNetX MNXR63968.
- L-alanyl-L-histidine + Water <=> L-alanine + L-histidine in the cytosol. Hydrolysis of L-alanyl-L-histidine (EC 3.4.11.23), encoded by (WP_001018194.1 or ECEC4203_RS24765) or ECEC4203_RS01170 or ECEC4203_RS10530 or ECEC4203_RS20665 or ECEC4203_RS24285 or (ECEC4203_RS29170 or ECEC4203_RS29175) or (WP_000133587.1 or ECEC4203_RS09880) or (ECEC4203_RS00930 or ECEC4203_RS29170 or ECEC4203_RS29175). MetaNetX MNXR63969.
- L-alanyl-L-leucine + Water <=> L-alanine + L-leucine in the cytosol. Hydrolysis of L-alanyl-L-leucine (EC 3.4.11.23), encoded by (ECEC4203_RS24765 or WP_001018194.1) or ECEC4203_RS01170 or ECEC4203_RS10530 or ECEC4203_RS20665 or ECEC4203_RS24285 or (ECEC4203_RS29175 or ECEC4203_RS29170) or (ECEC4203_RS09880 or WP_000133587.1) or (ECEC4203_RS29170 or ECEC4203_RS29175 or ECEC4203_RS00930). MetaNetX MNXR14387.
- L-alanyl-L-threonine + Water <=> L-alanine + L-threonine in the cytosol. Hydrolysis of L-alanyl-L-threonine (EC 3.4.11.23), encoded by (WP_001018194.1 or ECEC4203_RS24765) or ECEC4203_RS01170 or ECEC4203_RS10530 or ECEC4203_RS20665 or ECEC4203_RS24285 or (ECEC4203_RS29170 or ECEC4203_RS29175) or (WP_000133587.1 or ECEC4203_RS09880) or (ECEC4203_RS29175 or ECEC4203_RS29170 or ECEC4203_RS00930). MetaNetX MNXR80879.
- Water + L-methionyl-L-alanine <=> L-alanine + L-methionine in the cytosol. Hydrolysis of L-methionyl-L-alanine (EC 3.4.11.23), encoded by (WP_001018194.1 or ECEC4203_RS24765) or ECEC4203_RS01170 or ECEC4203_RS10530 or ECEC4203_RS20665 or ECEC4203_RS24285 or (ECEC4203_RS29175 or ECEC4203_RS29170) or (WP_000133587.1 or ECEC4203_RS09880) or (ECEC4203_RS29170 or ECEC4203_RS29175 or ECEC4203_RS00930). MetaNetX MNXR80876.
- Glycyl-L-methionine + Water <=> Glycine + L-methionine in the cytosol. Hydrolysis of Glycyl-L-methionine (EC 3.4.11.23), encoded by (ECEC4203_RS24765 or WP_001018194.1) or ECEC4203_RS01170 or ECEC4203_RS10530 or ECEC4203_RS20665 or ECEC4203_RS24285 or (ECEC4203_RS29170 or ECEC4203_RS29175) or (WP_000133587.1 or ECEC4203_RS09880) or (ECEC4203_RS00930 or ECEC4203_RS29175 or ECEC4203_RS29170). MetaNetX MNXR63965.
- Glycyl-L-asparagine + Water <=> L-asparagine + Glycine in the cytosol. Hydrolysis of Glycyl-L-asparagine (EC 3.4.11.23), encoded by (WP_001018194.1 or ECEC4203_RS24765) or ECEC4203_RS01170 or ECEC4203_RS10530 or ECEC4203_RS20665 or ECEC4203_RS24285 or (ECEC4203_RS29175 or ECEC4203_RS29170) or (ECEC4203_RS09880 or WP_000133587.1) or (ECEC4203_RS29170 or ECEC4203_RS29175 or ECEC4203_RS00930). MetaNetX MNXR63971.
- Glycyl-L-aspartate + Water <=> L-aspartate + Glycine in the cytosol. Hydrolysis of Glycyl-L-aspartate (EC 3.4.11.23), encoded by (ECEC4203_RS24765 or WP_001018194.1) or ECEC4203_RS01170 or ECEC4203_RS10530 or ECEC4203_RS20665 or ECEC4203_RS24285 or (ECEC4203_RS29170 or ECEC4203_RS29175) or (WP_000133587.1 or ECEC4203_RS09880) or (ECEC4203_RS29170 or ECEC4203_RS29175 or ECEC4203_RS00930). MetaNetX MNXR63975.
- Glycyl-L-glutamine + Water <=> L-glutamine + Glycine in the cytosol. Hydrolysis of Glycyl-L-glutamine (EC 3.4.11.23), encoded by (WP_001018194.1 or ECEC4203_RS24765) or ECEC4203_RS01170 or ECEC4203_RS10530 or ECEC4203_RS20665 or ECEC4203_RS24285 or (ECEC4203_RS29170 or ECEC4203_RS29175) or (WP_000133587.1 or ECEC4203_RS09880) or (ECEC4203_RS00930 or ECEC4203_RS29170 or ECEC4203_RS29175). MetaNetX MNXR63972.
- Glycyl-L-glutamate + Water <=> L-glutamate + Glycine in the cytosol. Hydrolysis of Glycyl-L-glutamate (EC 3.4.11.23), encoded by (ECEC4203_RS24765 or WP_001018194.1) or ECEC4203_RS01170 or ECEC4203_RS10530 or ECEC4203_RS20665 or ECEC4203_RS24285 or (ECEC4203_RS29175 or ECEC4203_RS29170) or (WP_000133587.1 or ECEC4203_RS09880) or (ECEC4203_RS00930 or ECEC4203_RS29170 or ECEC4203_RS29175). MetaNetX MNXR63973.
- Glycylleucine + Water <=> Glycine + L-leucine in the cytosol. Hydrolysis of Glycylleucine (EC 3.4.11.2), encoded by (WP_001018194.1 or ECEC4203_RS24765) or ECEC4203_RS01170 or ECEC4203_RS10530 or ECEC4203_RS20665 or ECEC4203_RS24285 or (ECEC4203_RS29170 or ECEC4203_RS29175) or (ECEC4203_RS09880 or WP_000133587.1) or (ECEC4203_RS29175 or ECEC4203_RS29170 or ECEC4203_RS00930). MetaNetX MNXR100349.
- Glycylphenylalanine + Water <=> Glycine + L-phenylalanine in the cytosol. Hydrolysis of Glycylphenylalanine (EC 3.4.11.2), encoded by (WP_001018194.1 or ECEC4203_RS24765) or ECEC4203_RS01170 or ECEC4203_RS10530 or ECEC4203_RS20665 or ECEC4203_RS24285 or (ECEC4203_RS29170 or ECEC4203_RS29175) or (ECEC4203_RS09880 or WP_000133587.1) or (ECEC4203_RS00930 or ECEC4203_RS29175 or ECEC4203_RS29170). MetaNetX MNXR100357.
- Glycylproline + Water <=> Glycine + L-proline in the cytosol. Hydrolysis of Prolylglycine (EC 3.4.13.18), encoded by (ECEC4203_RS24765 or WP_001018194.1) or ECEC4203_RS01170 or ECEC4203_RS10530 or ECEC4203_RS20665 or ECEC4203_RS24285 or (ECEC4203_RS29175 or ECEC4203_RS29170) or (WP_000133587.1 or ECEC4203_RS09880) or (ECEC4203_RS29175 or ECEC4203_RS29170 or ECEC4203_RS00930). MetaNetX MNXR100360.
- Glycyl-L-tyrosine + Water <=> Glycine + L-tyrosine in the cytosol. Hydrolysis of Glycyl-L-tyrosine (EC 3.4.11.23), encoded by (WP_001018194.1 or ECEC4203_RS24765) or ECEC4203_RS01170 or ECEC4203_RS10530 or ECEC4203_RS20665 or ECEC4203_RS24285 or (ECEC4203_RS29175 or ECEC4203_RS29170) or (WP_000133587.1 or ECEC4203_RS09880) or (ECEC4203_RS00930 or ECEC4203_RS29170 or ECEC4203_RS29175). MetaNetX MNXR29607.
- Gly-Cys + Water => L-cysteine + Glycine in the cytosol. Gly-Cys aminopeptidase, encoded by (WP_001018194.1 or ECEC4203_RS24765) or ECEC4203_RS01170 or ECEC4203_RS10530 or ECEC4203_RS20665 or ECEC4203_RS24285 or (ECEC4203_RS29175 or ECEC4203_RS29170) or (ECEC4203_RS09880 or WP_000133587.1) or (ECEC4203_RS00930 or ECEC4203_RS29175 or ECEC4203_RS29170). MetaNetX MNXR29604.